AGORA 1.03 Pseudomonas fluorescens PfO-1: genome-scale metabolic model of Pseudomonas fluorescens PfO-1
AGORA reconstructs the metabolism of human gut microbes semi-automatically (Magnusdottir et al. 2017, PMID 27893703).

The model has 1677 reactions, 1388 metabolites and 1284 genes. Metabolites by compartment: cytosol 1222, extracellular space 166.

Subsystems (reactions, genes):
- Transport, extracellular: 202, 200
- Glycerophospholipid metabolism: 182, 27
- Exchange/demand reaction: 175, 103
- Fatty acid synthesis: 135, 36
- Nucleotide interconversion: 69, 44
- Valine, leucine, and isoleucine metabolism: 51, 51
- Arginine and proline metabolism: 45, 55
- Cell wall biosynthesis: 37, 26
- Methionine and cysteine metabolism: 30, 37
- Glycolysis/gluconeogenesis: 30, 45
- Lipopolysaccharide biosynthesis: 30, 19
- Vitamin B12 metabolism: 29, 29
- Folate metabolism: 28, 27
- Citric acid cycle: 26, 29
- Pentose phosphate pathway: 26, 28
- Glycine, serine, alanine, and threonine metabolism: 24, 52
- Ubiquinone and other terpenoid-quinone biosynthesis: 23, 18
- NAD metabolism: 21, 21
- Reactions with no subsystem: 21, 38
- Histidine metabolism: 20, 32
- Phenylalanine metabolism: 19, 29
- Lysine metabolism: 18, 14
- Peptide metabolism: 18, 5
- Glyoxylate and dicarboxylate metabolism: 18, 36
- Pyruvate metabolism: 16, 26
- Vitamin B2 metabolism: 16, 19
- Pyrimidine catabolism: 16, 13
- Vitamin B6 metabolism: 14, 22
- Propanoate metabolism: 14, 23
- Tryptophan metabolism: 13, 15
- Aminosugar metabolism: 13, 16
- Purine catabolism: 13, 17
- Fructose and mannose metabolism: 13, 16
- Terpenoid backbone biosynthesis: 13, 7
- CoA synthesis: 12, 12
- Purine synthesis: 12, 12
- Starch and sucrose metabolism: 12, 7
- Benzoate degradation: 11, 24
- Glutamate metabolism: 11, 12
- Alanine and aspartate metabolism: 11, 16
- Pyrimidine synthesis: 11, 19
- Pentose and glucuronate interconversions: 10, 17
- Tyrosine metabolism: 10, 16
- Fatty acid oxidation: 10, 16
- Biotin metabolism: 10, 12
- Sulfur metabolism: 10, 20
- Butanoate metabolism: 9, 16
- Glutathione metabolism: 9, 12
- Heme synthesis: 9, 11
- Thiamine metabolism: 8, 6
- Nitrogen metabolism: 8, 5
- Ascorbate and aldarate metabolism: 7, 10
- Urea cycle: 7, 9
- Galactose metabolism: 7, 10
- beta-Alanine metabolism: 5, 16
- Oxidative phosphorylation: 5, 17
- Unassigned: 5, 7
- Methane metabolism: 4, 3
- Nucleotide salvage pathway: 4, 4
- Inositol phosphate metabolism: 4, 2
- Cholesterol metabolism: 4, 4
- Miscellaneous: 3, 12
- Others: 3, 7
- Selenoamino acid metabolism: 3, 8
- ROS detoxification: 3, 14
- Aminobenzoate degradation: 2, 2
- Vitamin A metabolism: 2, 5
- Nucleotide sugar metabolism: 2, 4
- tRNA Charging: 2, 2
- Tetrahydrobiopterin metabolism: 2, 4
- Bile acid synthesis: 2, 5
- Phosphonate and phosphinate metabolism: 1, 1
- C5-Branched dibasic acid metabolism: 1, 1
- Vitamin C metabolism: 1, 1
- Biosynthesis of siderophore group nonribosomal peptides: 1, 6
- Squalene and cholesterol synthesis: 1, 1
- Aminophosphonate metabolism: 1, 1
- CoA catabolism: 1, 1
- Lipoate metabolism: 1, 1
- Carbon fixation in photosynthetic organisms: 1, 1
- Steroid metabolism: 1, 1

Biomass reaction biomass437: 0.0030965 10-Formyltetrahydrofolate + 0.0030965 2-Demethylmenaquinone 8 + 0.0030965 5-Methyltetrahydrofolate + 0.0030965 acyl carrier protein + 0.025011 Peptidoglycan polymer (n subunits) + 0.0030965 Adenosylcobalamin + 0.42793 L-alanine + 0.0030965 S-Adenosyl-L-methionine + 0.2467 L-argininium(1+) + 0.20083 L-asparagine + 0.20083 L-aspartate(1-) + 40.1102 ATP + 0.0030965 calcium(2+) + 0.0030965 Chloride + 0.010648 cardiolipin (tetraoctadecanoyl, n-C18:0) + 0.010648 cardiolipin (14-methyl-hexadecanoyl, anteiso-C17) + 0.010648 cardiolipin (15-methyl-hexadecanoyl, iso-C17) + 0.0030965 Coenzyme A + 0.0030965 Co2+ + 0.025011 core oligosaccharide lipid A + 0.084104 CTP + 0.0030965 Cu2+ + 0.076146 L-cysteine + 0.012648 dATP + 0.01939 dCTP + 0.01939 dGTP + DNA replication + 0.012648 dTTP + 0.0030965 Flavin adenine dinucleotide oxidized + 0.0030965 Fe2+ + 0.0030965 Fe3+ + 0.21909 L-glutamine + 0.21909 L-glutamate(1-) + 0.50987 Glycine + 0.0030965 Reduced glutathione + 0.13541 GTP + 35.5403 Water + 0.079264 L-histidine + 0.2418 L-isoleucine + 0.0030965 potassium + 0.37539 L-leucine + 0.28544 L-lysinium(1+) + 0.1278 L-methionine + 0.0030965 magnesium + 0.0030965 Mn2+ + 0.0030965 Menaquinone 8 + 0.0030965 Nicotinamide adenine dinucleotide + 0.0030965 Nicotinamide adenine dinucleotide phosphate + 0.010648 phosphatidylethanolamine (dioctadecanoyl, n-C18:0) + 0.010648 Phosphatidylethanolamine (14-methyl-hexadecanoyl, anteiso-C17) + 0.010648 Phosphatidylethanolamine (15-methyl-hexadecanoyl, iso-C17) + 0.010648 Phosphatidylglycerol (dioctadecanoyl, n-C18:0) + 0.010648 Phosphatidylglycerol (14-methyl-hexadecanoyl, anteiso-C17) + 0.010648 Phosphatidylglycerol (15-methyl-hexadecanoyl, iso-C17) + 0.15452 L-phenylalanine + 0.0030965 Protoheme + 0.18435 L-proline + Protein biosynthesis + 0.0030965 Putrescine + 0.0030965 Pyridoxal 5-phosphate + 0.0030965 Ubiquinone-8 + 0.0030965 Riboflavin + RNA transcription + 0.17946 L-serine + 0.0030965 Siroheme + 0.0030965 sulfate + 0.0030965 Spermidine + 0.0030965 5,6,7,8-Tetrahydrofolate + 0.0030965 Thiamine diphosphate + 0.21107 L-threonine + 0.047202 L-tryptophan + 0.12068 L-tyrosine + 0.025011 Undecaprenyl diphosphate + 0.090832 UTP + 0.35223 L-valine + 0.0030965 Zinc => 0.025011 Peptidoglycan polymer (n-1 subunits) + 40 ADP + 0.0030965 apoprotein + Produced biomass + 0.0030965 Cobinamide + 0.0030965 5,6-Dimethylbenzimidazole + 40 proton + 39.9969 hydrogenphosphate + 0.48459 Diphosphate